A KEGG organism pathway
Organism: Allobrachymonas wangyanguii (Prokaryotes > Bacteria > Betaproteobacteria > Allobrachymonas)
Genes are placed on KEGG's reference pathway by orthology. The organism may not use every step.
Only part of this genome's gene assignments is listed here. (part 4 of 4)

Further reactions
  dTDP-4-oxo-6-deoxy-D-glucose <=> dTDP-4-amino-4,6-dideoxy-D-glucose. dTDP-4-amino-4,6-dideoxy-D-glucose + 2-Oxoglutarate <=> dTDP-4-oxo-6-deoxy-D-glucose + L-Glutamate (R02773, EC 2.6.1.33). Catalysed by dTDP-4-amino-4,6-dideoxy-D-glucose/dTDP-4-amino-2,4-dideoxy-beta-L-xylose transaminase: ACI3EV_01645.
  (S)-1-Pyrroline-5-carboxylate <=> L-Proline. L-Proline + NAD+ <=> (S)-1-Pyrroline-5-carboxylate + NADH + H+ (R01248, EC 1.5.1.2). Catalysed by pyrroline-5-carboxylate reductase: proC.
  GMP <=> Guanosine. GMP + H2O <=> Guanosine + Orthophosphate (R01227, EC 3.1.3.5). Catalysed by 5'/3'-nucleotidase: surE; 5'-nucleotidase / UDP-sugar diphosphatase: ACI3EV_09290.
  D-glycero-alpha-D-manno-Heptose 1,7-bisphosphate <=> D-glycero-alpha-D-manno-Heptose 1-phosphate. D-glycero-alpha-D-manno-Heptose 1,7-bisphosphate + H2O <=> D-glycero-alpha-D-manno-Heptose 1-phosphate + Orthophosphate (R09771, EC 3.1.3.83). Catalysed by D-glycero-D-manno-heptose 1,7-bisphosphate phosphatase: gmhB.
  3-(Methylthio)propanoate <=> 3-(Methylthio)propanoyl-CoA. ATP + 3-(Methylthio)propanoate + CoA <=> AMP + Diphosphate + 3-(Methylthio)propanoyl-CoA (R10820, EC 6.2.1.44). Catalysed by 3-(methylthio)propionyl---CoA ligase: ACI3EV_06195.
  N-Acetylmuramic acid 6-phosphate <=> N-Acetylmuramate. N-Acetylmuramic acid 6-phosphate + H2O <=> N-Acetylmuramate + Orthophosphate (R11785, EC 3.1.3.105). Catalysed by N-acetyl-D-muramate 6-phosphate phosphatase: gph (ACI3EV_04250).
  Prephenate <=> L-Arogenate. Oxaloacetate + L-Arogenate <=> L-Aspartate + Prephenate (R01731, EC 2.6.1.57). Catalysed by aromatic-amino-acid transaminase: ACI3EV_07435.
  L-Arogenate <=> L-Phenylalanine. L-Arogenate <=> L-Phenylalanine + H2O + CO2 (R00691, EC 4.2.1.51). Catalysed by chorismate mutase / prephenate dehydratase: pheA.
  Nitrate <=> Nitrite. Nitrate + Hydroquinone <=> Nitrite + Quinone + H2O (R09497, EC 1.7.5.1). Catalysed by nitrate reductase / nitrite oxidoreductase, beta subunit: narH; nitrate reductase gamma subunit: narI.
  Ubiquinone + NADH + H+ => Ubiquinol + NAD+. Ubiquinone + NADH + H+ + 4 H+ <=> Ubiquinol + NAD+ + 4 H+ (R11945, EC 7.1.1.2). Catalysed by NADH-quinone oxidoreductase subunit E: ACI3EV_09015; NADH-quinone oxidoreductase subunit F: nuoF (ACI3EV_09010); NADH-quinone oxidoreductase subunit G: nuoG (ACI3EV_09005); NADH-quinone oxidoreductase subunit H: nuoH (ACI3EV_09000); NADH-quinone oxidoreductase subunit I: nuoI (ACI3EV_08995); NADH-quinone oxidoreductase subunit K: nuoK (ACI3EV_08985); NADH-quinone oxidoreductase subunit L: nuoL (ACI3EV_08980); NADH-quinone oxidoreductase subunit N: nuoN (ACI3EV_08970).
  Thiosulfate <=> Sulfate. Thiosulfate + 5 H2O + 8 Ferricytochrome c <=> 2 Sulfate + 8 Ferrocytochrome c + 10 H+ (R10151). Catalysed by sulfur-oxidizing protein SoxZ: soxZ (ACI3EV_05160).
  2-Oxoadipate <=> Glutaryl-CoA. 2-Oxoadipate + CoA + NAD+ <=> Glutaryl-CoA + CO2 + NADH + H+ (R01933, EC 1.2.1.-). Catalysed by dihydrolipoyl dehydrogenase: lpdA; 2-oxoglutarate dehydrogenase E2 component (dihydrolipoamide succinyltransferase): odhB.
  Malonyl-[acyl-carrier protein] + Hexadecanoyl-[acp] <=> 3-Oxostearoyl-[acp]. Hexadecanoyl-[acp] + Malonyl-[acyl-carrier protein] <=> 3-Oxostearoyl-[acp] + Acyl-carrier protein + CO2 (R07762, EC 2.3.1.179). Catalysed by 3-oxoacyl-[acyl-carrier-protein] synthase II: fabF.
  (2E)-Octadecenoyl-[acp] <=> Octadecanoyl-[acyl-carrier protein]. (2E)-Octadecenoyl-[acp] + NADH + H+ <=> Octadecanoyl-[acyl-carrier protein] + NAD+ (R07765, EC 1.3.1.9). Catalysed by enoyl-[acyl-carrier protein] reductase I: fabI.
  CoA <=> Acyl-carrier protein. CoA + Apo-[acyl-carrier protein] <=> Adenosine 3',5'-bisphosphate + Acyl-carrier protein (R01625, EC 2.7.8.7). Catalysed by holo-[acyl-carrier protein] synthase: acpS (ACI3EV_04650).
  Poly-beta-hydroxybutyrate <=> (R)-3-((R)-3-Hydroxybutanoyloxy)butanoate. Poly-beta-hydroxybutyrate + H2O <=> Poly[(R)-3-hydroxybutanoate]x + (R)-3-((R)-3-Hydroxybutanoyloxy)butanoate (R05118, EC 3.1.1.75). Catalysed by poly(3-hydroxybutyrate) depolymerase: ACI3EV_07440.
  Propanoyl-CoA <=> 2-Methylacetoacetyl-CoA. Propanoyl-CoA + Acetyl-CoA <=> CoA + 2-Methylacetoacetyl-CoA (R00927, EC 2.3.1.16). Catalysed by acetyl-CoA acyltransferase: ACI3EV_11530.
  Fumarate <=> L-Aspartate. L-Aspartate <=> Fumarate + Ammonia (R00490, EC 4.3.1.1). Catalysed by aspartate ammonia-lyase: aspA (ACI3EV_09890).
  L-Glutamate <=> L-Glutamine. L-Glutamine + H2O <=> L-Glutamate + Ammonia (R00256, EC 6.3.5.5). Catalysed by carbamoyl-phosphate synthase large subunit: carB; carbamoyl-phosphate synthase small subunit: carA.
  L-Glutamate <=> D-Glutamate (R00260, EC 5.1.1.3). Catalysed by glutamate racemase: murI (ACI3EV_07270).
  2-Oxoglutarate <=> L-Glutamate. 2 L-Glutamate + NADP+ <=> L-Glutamine + 2-Oxoglutarate + NADPH + H+ (R00114, EC 1.4.1.13). Catalysed by glutamate synthase (NADPH) small chain: ACI3EV_10275.
  L-Glutamate <=> (S)-1-Pyrroline-5-carboxylate. (S)-1-Pyrroline-5-carboxylate + NAD+ + 2 H2O <=> L-Glutamate + NADH + H+ (R00707, EC 1.2.1.88). Catalysed by RHH-type transcriptional regulator, proline utilization regulon repressor / proline dehydrogenase / delta 1-pyrroline-5-carboxylate dehydrogenase: putA.
  L-erythro-4-Hydroxyglutamate <=> L-1-Pyrroline-3-hydroxy-5-carboxylate. L-1-Pyrroline-3-hydroxy-5-carboxylate + NAD+ + 2 H2O <=> L-erythro-4-Hydroxyglutamate + NADH + H+ (R04444, EC 1.2.1.88). Catalysed by RHH-type transcriptional regulator, proline utilization regulon repressor / proline dehydrogenase / delta 1-pyrroline-5-carboxylate dehydrogenase: putA.
  L-erythro-4-Hydroxyglutamate <=> L-1-Pyrroline-3-hydroxy-5-carboxylate. L-1-Pyrroline-3-hydroxy-5-carboxylate + NADP+ + 2 H2O <=> L-erythro-4-Hydroxyglutamate + NADPH + H+ (R04445, EC 1.2.1.88). Catalysed by RHH-type transcriptional regulator, proline utilization regulon repressor / proline dehydrogenase / delta 1-pyrroline-5-carboxylate dehydrogenase: putA.
  L-erythro-4-Hydroxyglutamate <=> L-4-Hydroxyglutamate semialdehyde. L-erythro-4-Hydroxyglutamate + NADH + H+ <=> L-4-Hydroxyglutamate semialdehyde + NAD+ + H2O (R05051, EC 1.2.1.88). Catalysed by RHH-type transcriptional regulator, proline utilization regulon repressor / proline dehydrogenase / delta 1-pyrroline-5-carboxylate dehydrogenase: putA.
  Acetate <=> Acetyl adenylate. ATP + Acetate <=> Diphosphate + Acetyl adenylate (R00316, EC 6.2.1.1). Catalysed by acetyl-CoA synthetase: acs.
  Acetyl adenylate <=> Acetyl-CoA. Acetyl adenylate + CoA <=> AMP + Acetyl-CoA (R00236, EC 6.2.1.1). Catalysed by acetyl-CoA synthetase: acs.
  Pyruvate <=> Acetyl-CoA. Pyruvate + CoA + NAD+ <=> Acetyl-CoA + CO2 + NADH + H+ (R00209, EC 1.2.1.104). Catalysed by pyruvate dehydrogenase E1 component: aceE (ACI3EV_06400); dihydrolipoyl dehydrogenase: lpdA; pyruvate dehydrogenase E2 component (dihydrolipoyllysine-residue acetyltransferase): aceF (ACI3EV_06405).
  Phosphoenolpyruvate <=> Pyruvate. Nucleoside triphosphate + Pyruvate <=> NDP + Phosphoenolpyruvate (R02320, EC 2.7.1.40). Catalysed by pyruvate kinase: pyk.
  Oxaloacetate <=> L-Aspartate. L-Aspartate + H2O + Oxygen <=> Oxaloacetate + Ammonia + Hydrogen peroxide (R00357, EC 1.4.3.16). Catalysed by L-aspartate oxidase: nadB.
  2-Oxoglutarate <=> Succinyl-CoA. 2-Oxoglutarate + CoA + NAD+ <=> Succinyl-CoA + CO2 + NADH + H+ (R08549, EC 1.2.1.105). Catalysed by dihydrolipoyl dehydrogenase: lpdA; 2-oxoglutarate dehydrogenase E2 component (dihydrolipoamide succinyltransferase): odhB.
  (S)-3-Hydroxyisobutyrate <=> (S)-Methylmalonate semialdehyde. (S)-3-Hydroxyisobutyrate + NAD+ <=> (S)-Methylmalonate semialdehyde + NADH + H+ (R05066, EC 1.1.1.31). Catalysed by 3-hydroxyisobutyrate dehydrogenase: mmsB (ACI3EV_00790), mmsB (ACI3EV_08660).
  Itaconate <=> Itaconyl-CoA. ATP + Itaconate + CoA <=> ADP + Orthophosphate + Itaconyl-CoA (R02404, EC 6.2.1.5). Catalysed by succinyl-CoA synthetase alpha subunit: sucD; succinyl-CoA synthetase beta subunit: sucC.
  GTP <=> Guanosine 3'-diphosphate 5'-triphosphate. ATP + GTP <=> AMP + Guanosine 3'-diphosphate 5'-triphosphate (R00429, EC 2.7.6.5). Catalysed by GTP pyrophosphokinase: ACI3EV_03560.
  GDP <=> GTP. GTP + Pyruvate <=> GDP + Phosphoenolpyruvate (R00430, EC 2.7.1.40). Catalysed by pyruvate kinase: pyk.
  Xanthosine 5'-phosphate <=> Xanthosine. Xanthosine 5'-phosphate + H2O <=> Xanthosine + Orthophosphate (R02719, EC 3.1.3.5). Catalysed by 5'/3'-nucleotidase: surE; 5'-nucleotidase / UDP-sugar diphosphatase: ACI3EV_09290.
  dGTP <=> dGMP. dGTP + H2O <=> dGMP + Diphosphate (R01855, EC 3.6.1.-). Catalysed by XTP/dITP diphosphohydrolase: rdgB (ACI3EV_06045).
  Deoxyguanosine <=> dGMP. dGMP + H2O <=> Deoxyguanosine + Orthophosphate (R01968, EC 3.1.3.5). Catalysed by 5'/3'-nucleotidase: surE; 5'-nucleotidase / UDP-sugar diphosphatase: ACI3EV_09290.
  Tetrahydrofolate <=> 10-Formyltetrahydrofolate. 10-Formyltetrahydrofolate + H2O <=> Formate + Tetrahydrofolate (R00944, EC 3.5.1.10). Catalysed by formyltetrahydrofolate deformylase: purU (ACI3EV_11365).
  Tetrahydrofolate <=> 10-Formyltetrahydrofolate. L-Methionyl-tRNA + 10-Formyltetrahydrofolate <=> Tetrahydrofolate + N-Formylmethionyl-tRNA (R03940, EC 2.1.2.9). Catalysed by methionyl-tRNA formyltransferase: fmt (ACI3EV_00200).
  Tetrahydrofolate <=> 5,10-Methenyltetrahydrofolate. 5'-Phosphoribosylglycinamide + 5,10-Methenyltetrahydrofolate + H2O <=> 5'-Phosphoribosyl-N-formylglycinamide + Tetrahydrofolate (R04326, EC 2.1.2.2). Catalysed by phosphoribosylglycinamide formyltransferase 1: purN.
  dATP <=> dADP. dATP + Pyruvate <=> dADP + Phosphoenolpyruvate (R01138, EC 2.7.1.40). Catalysed by pyruvate kinase: pyk.
  dAMP <=> Deoxyadenosine. dAMP + H2O <=> Deoxyadenosine + Orthophosphate (R02088, EC 3.1.3.5). Catalysed by 5'/3'-nucleotidase: surE; 5'-nucleotidase / UDP-sugar diphosphatase: ACI3EV_09290.
  Cob(I)yrinate a,c diamide <=> Adenosyl cobyrinate a,c diamide. Cob(I)yrinate a,c diamide + ATP <=> Adenosyl cobyrinate a,c diamide + Triphosphate (R05220, EC 2.5.1.17). Catalysed by cob(I)alamin adenosyltransferase: cobO.
  Dimethylallyl diphosphate <=> tRNA containing 6-isopentenyladenosine. Dimethylallyl diphosphate + tRNA adenine <=> Diphosphate + tRNA containing 6-isopentenyladenosine (R01122, EC 2.5.1.75). Catalysed by tRNA dimethylallyltransferase: miaA (ACI3EV_08950).
  D-Fructose 1-phosphate <=> Glycerone phosphate. D-Fructose 1-phosphate <=> Glycerone phosphate + D-Glyceraldehyde (R02568, EC 4.1.2.13). Catalysed by fructose-bisphosphate aldolase, class II: fba.
  CMP <=> Cytidine. CMP + H2O <=> Cytidine + Orthophosphate (R00511, EC 3.1.3.5). Catalysed by 5'/3'-nucleotidase: surE; 5'-nucleotidase / UDP-sugar diphosphatase: ACI3EV_09290.
  dCTP <=> dUTP. dCTP + H2O <=> dUTP + Ammonia (R02325, EC 3.5.4.13). Catalysed by dCTP deaminase: dcd (ACI3EV_04505).
  dUDP <=> dUMP. ATP + dUMP <=> ADP + dUDP (R02098, EC 2.7.4.9). Catalysed by dTMP kinase: tmk.
  L-Serine <=> 5,10-Methylenetetrahydromethanopterin. L-Serine + 5,6,7,8-Tetrahydromethanopterin <=> 5,10-Methylenetetrahydromethanopterin + Glycine + H2O (R09099, EC 2.1.2.1). Catalysed by glycine hydroxymethyltransferase: glyA.
  Chitobiose <=> N-Acetyl-D-glucosamine. Chitobiose + H2O <=> 2 N-Acetyl-D-glucosamine (R00022, EC 3.2.1.52). Catalysed by beta-N-acetylhexosaminidase: nagZ (ACI3EV_04655).
  Uroporphyrinogen I <=> Coproporphyrinogen I. Uroporphyrinogen I <=> Coproporphyrinogen I + 4 CO2 (R04972, EC 4.1.1.37). Catalysed by uroporphyrinogen decarboxylase: hemE.
  Hydroxyproline <=> L-1-Pyrroline-3-hydroxy-5-carboxylate. Hydroxyproline + NAD+ <=> L-1-Pyrroline-3-hydroxy-5-carboxylate + NADH + H+ (R03291, EC 1.5.1.2). Catalysed by pyrroline-5-carboxylate reductase: proC.
  Hydroxyproline <=> L-1-Pyrroline-3-hydroxy-5-carboxylate. Hydroxyproline + NADP+ <=> L-1-Pyrroline-3-hydroxy-5-carboxylate + NADPH + H+ (R03293, EC 1.5.1.2). Catalysed by pyrroline-5-carboxylate reductase: proC.
  UMP <=> Uridine. UMP + H2O <=> Uridine + Orthophosphate (R00963, EC 3.1.3.5). Catalysed by 5'/3'-nucleotidase: surE; 5'-nucleotidase / UDP-sugar diphosphatase: ACI3EV_09290.
  UMP <=> Uracil. UMP + Diphosphate <=> Uracil + 5-Phospho-alpha-D-ribose 1-diphosphate (R00966, EC 2.4.2.9). Catalysed by uracil phosphoribosyltransferase: upp (ACI3EV_10030); pyrimidine operon attenuation protein / uracil phosphoribosyltransferase: pyrR (ACI3EV_10335).
  Thiamin diphosphate <=> Thiamin monophosphate. Thiamin diphosphate + H2O <=> Thiamin monophosphate + Orthophosphate (R00615, EC 3.6.1.-). Catalysed by ribosome biogenesis GTPase / thiamine phosphate phosphatase: rsgA.
  Links Ubiquinol and Ubiquinone. 2 Ubiquinol + Oxygen + 4 H+ <=> 2 Ubiquinone + 2 H2O + 4 H+ (R11325, EC 7.1.1.7). Catalysed by cytochrome bd ubiquinol oxidase subunit II: cydB (ACI3EV_09910).
  UDP-N-acetylmuramoyl-L-alanyl-gamma-D-glutamyl-meso-2,6-diaminopimelate <=> UDP-N-acetylmuramoyl-L-alanyl-D-glutamyl-6-carboxy-L-lysyl-D-alanyl-D-alanine. ATP + UDP-N-acetylmuramoyl-L-alanyl-gamma-D-glutamyl-meso-2,6-diaminopimelate + D-Alanyl-D-alanine <=> ADP + Orthophosphate + UDP-N-acetylmuramoyl-L-alanyl-D-glutamyl-6-carboxy-L-lysyl-D-alanyl-D-alanine (R04617, EC 6.3.2.10). Catalysed by UDP-N-acetylmuramoyl-tripeptide--D-alanyl-D-alanine ligase: murF (ACI3EV_11200).
  UDP-N-acetylmuramoyl-L-alanyl-D-glutamyl-6-carboxy-L-lysyl-D-alanyl-D-alanine <=> Undecaprenyl-diphospho-N-acetylmuramoyl-L-alanyl-D-glutamyl-meso-2,6-diaminopimeloyl-D-alanyl-D-alanine. UDP-N-acetylmuramoyl-L-alanyl-D-glutamyl-6-carboxy-L-lysyl-D-alanyl-D-alanine + di-trans,poly-cis-Undecaprenyl phosphate <=> UMP + Undecaprenyl-diphospho-N-acetylmuramoyl-L-alanyl-D-glutamyl-meso-2,6-diaminopimeloyl-D-alanyl-D-alanine (R05630, EC 2.7.8.13). Catalysed by phospho-N-acetylmuramoyl-pentapeptide-transferase: mraY (ACI3EV_11195).
  Undecaprenyl-diphospho-N-acetylmuramoyl-L-alanyl-D-glutamyl-meso-2,6-diaminopimeloyl-D-alanyl-D-alanine <=> Undecaprenyl-diphospho-N-acetylmuramoyl-(N-acetylglucosamine)-L-alanyl-D-glutamyl-meso-2,6-diaminopimeloyl-D-alanyl-D-alanine. Undecaprenyl-diphospho-N-acetylmuramoyl-L-alanyl-D-glutamyl-meso-2,6-diaminopimeloyl-D-alanyl-D-alanine + UDP-N-acetyl-alpha-D-glucosamine <=> Undecaprenyl-diphospho-N-acetylmuramoyl-(N-acetylglucosamine)-L-alanyl-D-glutamyl-meso-2,6-diaminopimeloyl-D-alanyl-D-alanine + UDP (R05032, EC 2.4.1.227). Catalysed by UDP-N-acetylglucosamine--N-acetylmuramyl-(pentapeptide) pyrophosphoryl-undecaprenol N-acetylglucosamine transferase: murG (ACI3EV_11180).
  Nicotinate D-ribonucleotide <=> Nicotinate. Nicotinate D-ribonucleotide + Diphosphate + ADP + Orthophosphate <=> Nicotinate + 5-Phospho-alpha-D-ribose 1-diphosphate + ATP + H2O + H+ (R01724, EC 6.3.4.21). Catalysed by nicotinate phosphoribosyltransferase: pncB (ACI3EV_11515).
  Nicotinate D-ribonucleotide <=> Nicotinate D-ribonucleoside. Nicotinate D-ribonucleotide + H2O <=> Nicotinate D-ribonucleoside + Orthophosphate (R03346, EC 3.1.3.5). Catalysed by 5'/3'-nucleotidase: surE; 5'-nucleotidase / UDP-sugar diphosphatase: ACI3EV_09290.
  dGDP <=> dGTP. dGTP + Pyruvate <=> dGDP + Phosphoenolpyruvate (R01858, EC 2.7.1.40). Catalysed by pyruvate kinase: pyk.
  dGDP <=> dGMP. ATP + dGMP <=> ADP + dGDP (R02090, EC 2.7.4.8). Catalysed by guanylate kinase: gmk.
  L-Alanine <=> D-Alanine (R00401, EC 5.1.1.1). Catalysed by alanine racemase: alr (ACI3EV_00990).
  Formate <=> CO2. Formate + NAD+ <=> H+ + CO2 + NADH (R00519, EC 1.17.1.9). Catalysed by formate dehydrogenase major subunit: fdnG (ACI3EV_08035); formate dehydrogenase iron-sulfur subunit: fdxH (ACI3EV_08030); formate dehydrogenase subunit gamma: ACI3EV_08025.
  Indole <=> L-Tryptophan. L-Serine + Indole <=> L-Tryptophan + H2O (R00674, EC 4.2.1.20). Catalysed by tryptophan synthase alpha chain: trpA.
  Pyridoxal phosphate <=> Pyridoxamine phosphate. Pyridoxamine phosphate + H2O + Oxygen <=> Pyridoxal phosphate + Ammonia + Hydrogen peroxide (R00277, EC 1.4.3.5). Catalysed by pyridoxamine 5'-phosphate oxidase: pdxH.
  O-Phospho-L-serine <=> L-Cysteine. O-Phospho-L-serine + Hydrogen sulfide <=> L-Cysteine + Orthophosphate (R07274, EC 2.5.1.47). Catalysed by cysteine synthase: cysK.
  Thymidine <=> dTMP. dTMP + H2O <=> Thymidine + Orthophosphate (R01569, EC 3.1.3.5). Catalysed by 5'/3'-nucleotidase: surE; 5'-nucleotidase / UDP-sugar diphosphatase: ACI3EV_09290.
  7,8-Diaminononanoate <=> 8-Amino-7-(carboxyamino)nonanoate. 7,8-Diaminononanoate + CO2 <=> 8-Amino-7-(carboxyamino)nonanoate (R12933, EC 6.3.3.3). Catalysed by dethiobiotin synthetase: bioD.
  3-Hydroxypimeloyl-CoA <=> 3-Oxopimeloyl-CoA. 3-Hydroxypimeloyl-CoA + NAD+ <=> 3-Oxopimeloyl-CoA + NADH + H+ (R05305, EC 1.1.1.35). Catalysed by 3-hydroxyacyl-CoA dehydrogenase: ACI3EV_02515.
  3-Oxopimeloyl-CoA <=> Glutaryl-CoA. 3-Oxopimeloyl-CoA + CoA <=> Glutaryl-CoA + Acetyl-CoA (R05586, EC 2.3.1.16). Catalysed by acetyl-CoA acyltransferase: ACI3EV_11530.
  O-Acetyl-L-serine <=> S-Sulfo-L-cysteine. O-Acetyl-L-serine + Thiosulfate <=> S-Sulfo-L-cysteine + Acetate (R03132, EC 2.5.1.144). Catalysed by S-sulfo-L-cysteine synthase (O-acetyl-L-serine-dependent): cysM (ACI3EV_10040).
  Reduced FMN <=> Dimethylbenzimidazole. Reduced FMN + Oxygen <=> Dimethylbenzimidazole + D-Erythrose 4-phosphate + H2O (R09083, EC 1.13.11.79). Catalysed by 5,6-dimethylbenzimidazole synthase: bluB (ACI3EV_04070).
  S-Formylglutathione <=> Formate. S-Formylglutathione + H2O <=> Formate + Glutathione (R00527, EC 3.1.2.12). Catalysed by S-formylglutathione hydrolase: fghA (ACI3EV_09540).
  Propanoate <=> Propanoyl-CoA. ATP + Propanoate + CoA <=> AMP + Diphosphate + Propanoyl-CoA (R00925, EC 6.2.1.1). Catalysed by acetyl-CoA synthetase: acs.
  L-Glutamate 5-semialdehyde <=> L-Glutamate. L-Glutamate 5-semialdehyde + NAD+ + H2O <=> L-Glutamate + NADH + H+ (R00245, EC 1.2.1.88). Catalysed by RHH-type transcriptional regulator, proline utilization regulon repressor / proline dehydrogenase / delta 1-pyrroline-5-carboxylate dehydrogenase: putA.
  CDP-diacylglycerol <=> Phosphatidylglycerophosphate. CDP-diacylglycerol + sn-Glycerol 3-phosphate <=> CMP + Phosphatidylglycerophosphate (R01801, EC 2.7.8.5). Catalysed by CDP-diacylglycerol---glycerol-3-phosphate 3-phosphatidyltransferase: pgsA (ACI3EV_05350).
  Cardiolipin <=> Phosphatidylglycerol. 2 Phosphatidylglycerol <=> Cardiolipin + Glycerol (R07390, EC 2.7.8.-). Catalysed by cardiolipin synthase A/B: cls (ACI3EV_08335).
  D-Glucose 6-phosphate <=> D-Fructose 6-phosphate (R00771, EC 5.3.1.9). Catalysed by glucose-6-phosphate isomerase: pgi.
  Cys-Gly <=> Glycine + L-Cysteine. Cys-Gly + H2O <=> L-Cysteine + Glycine (R00899, EC 3.4.11.2). Catalysed by aminopeptidase N: pepN (ACI3EV_06275).
  R-S-Cysteinylglycine <=> S-Substituted L-cysteine. R-S-Cysteinylglycine + H2O <=> S-Substituted L-cysteine + Glycine (R04951, EC 3.4.11.2). Catalysed by aminopeptidase N: pepN.
  Glutathione disulfide <=> Glutathione. 2 Glutathione + NADP+ <=> Glutathione disulfide + NADPH + H+ (R00115, EC 1.8.1.7). Catalysed by glutathione reductase (NADPH): gorA (ACI3EV_11020).
  Tetrathionate <=> Thiosulfate. Tetrathionate + 2 e- <=> 2 Thiosulfate (R10150). Catalysed by tetrathionate reductase subunit C: nrfD (ACI3EV_10140).
  Peptide <=> L-Proline. Peptide + H2O <=> L-Proline + Peptide (R00135, EC 3.4.11.5). Catalysed by proline iminopeptidase: pip (ACI3EV_02960).
  (R)-Malate <=> Pyruvate. (R)-Malate + NAD+ <=> Pyruvate + CO2 + NADH + H+ (R00215, EC 1.1.1.83). Catalysed by tartrate dehydrogenase/decarboxylase / D-malate dehydrogenase: ACI3EV_05355.
  ITP <=> IMP. ITP + H2O <=> IMP + Diphosphate (R00720, EC 3.6.1.66). Catalysed by XTP/dITP diphosphohydrolase: rdgB.
  ITP <=> IDP. ATP + IDP <=> ADP + ITP (R00722, EC 2.7.4.6). Catalysed by nucleoside-diphosphate kinase: ndk.
  Acyl-[acyl-carrier protein] <=> trans-2,3-Dehydroacyl-[acyl-carrier protein]. Acyl-[acyl-carrier protein] + NADP+ <=> trans-2,3-Dehydroacyl-[acyl-carrier protein] + NADPH + H+ (R01404, EC 1.3.1.10). Catalysed by enoyl-[acyl-carrier protein] reductase I: fabI.
  Cob(I)alamin <=> Cobamide coenzyme. ATP + Cob(I)alamin <=> Triphosphate + Cobamide coenzyme (R01492, EC 2.5.1.17). Catalysed by cob(I)alamin adenosyltransferase: cobO.
  Deoxycytidine <=> dCMP. dCMP + H2O <=> Deoxycytidine + Orthophosphate (R01664, EC 3.1.3.5). Catalysed by 5'/3'-nucleotidase: surE; 5'-nucleotidase / UDP-sugar diphosphatase: ACI3EV_09290.
  Pyridoxal <=> Pyridoxamine. Pyridoxamine + H2O + Oxygen <=> Pyridoxal + Ammonia + Hydrogen peroxide (R01710, EC 1.4.3.5). Catalysed by pyridoxamine 5'-phosphate oxidase: pdxH.
  Pyridoxal <=> Pyridoxine. Pyridoxine + Oxygen <=> Pyridoxal + Hydrogen peroxide (R01711, EC 1.4.3.5). Catalysed by pyridoxamine 5'-phosphate oxidase: pdxH.
  Nicotinamide-beta-riboside <=> Nicotinamide D-ribonucleotide. Nicotinamide D-ribonucleotide + H2O <=> Nicotinamide-beta-riboside + Orthophosphate (R02323, EC 3.1.3.5). Catalysed by 5'/3'-nucleotidase: surE; 5'-nucleotidase / UDP-sugar diphosphatase: ACI3EV_09290.
  Deoxyuridine <=> dUMP. dUMP + H2O <=> Deoxyuridine + Orthophosphate (R02102, EC 3.1.3.5). Catalysed by 5'/3'-nucleotidase: surE; 5'-nucleotidase / UDP-sugar diphosphatase: ACI3EV_09290.
  beta-D-Fructose 6-phosphate <=> alpha-D-Glucose 6-phosphate. alpha-D-Glucose 6-phosphate <=> beta-D-Fructose 6-phosphate (R02740, EC 5.3.1.9). Catalysed by glucose-6-phosphate isomerase: pgi.
  UDP-N-acetylmuramoyl-L-alanine <=> UDP-N-acetylmuramoyl-L-alanyl-D-glutamate. ATP + UDP-N-acetylmuramoyl-L-alanine + D-Glutamate <=> ADP + Orthophosphate + UDP-N-acetylmuramoyl-L-alanyl-D-glutamate (R02783, EC 6.3.2.9). Catalysed by UDP-N-acetylmuramoylalanine--D-glutamate ligase: murD (ACI3EV_11190).
  UDP-N-acetylmuramoyl-L-alanyl-gamma-D-glutamyl-L-lysine <=> UDPMurNAc(oyl-L-Ala-D-gamma-Glu-L-Lys-D-Ala-D-Ala). ATP + UDP-N-acetylmuramoyl-L-alanyl-gamma-D-glutamyl-L-lysine + D-Alanyl-D-alanine <=> ADP + Orthophosphate + UDPMurNAc(oyl-L-Ala-D-gamma-Glu-L-Lys-D-Ala-D-Ala) (R04573, EC 6.3.2.10). Catalysed by UDP-N-acetylmuramoyl-tripeptide--D-alanyl-D-alanine ligase: murF.
  UDPMurNAc(oyl-L-Ala-D-gamma-Glu-L-Lys-D-Ala-D-Ala) <=> MurAc(oyl-L-Ala-D-gamma-Glu-L-Lys-D-Ala-D-Ala)-diphospho-undecaprenol. UDPMurNAc(oyl-L-Ala-D-gamma-Glu-L-Lys-D-Ala-D-Ala) + di-trans,poly-cis-Undecaprenyl phosphate <=> UMP + MurAc(oyl-L-Ala-D-gamma-Glu-L-Lys-D-Ala-D-Ala)-diphospho-undecaprenol (R05629, EC 2.7.8.13). Catalysed by phospho-N-acetylmuramoyl-pentapeptide-transferase: mraY.
  MurAc(oyl-L-Ala-D-gamma-Glu-L-Lys-D-Ala-D-Ala)-diphospho-undecaprenol <=> Undecaprenyl-diphospho-N-acetylmuramoyl-(N-acetylglucosamine)-L-alanyl-gamma-D-glutamyl-L-lysyl-D-alanyl-D-alanine. MurAc(oyl-L-Ala-D-gamma-Glu-L-Lys-D-Ala-D-Ala)-diphospho-undecaprenol + UDP-N-acetyl-alpha-D-glucosamine <=> Undecaprenyl-diphospho-N-acetylmuramoyl-(N-acetylglucosamine)-L-alanyl-gamma-D-glutamyl-L-lysyl-D-alanyl-D-alanine + UDP (R05662, EC 2.4.1.227). Catalysed by UDP-N-acetylglucosamine--N-acetylmuramyl-(pentapeptide) pyrophosphoryl-undecaprenol N-acetylglucosamine transferase: murG.
  XTP <=> Xanthosine 5'-phosphate. XTP + H2O <=> Xanthosine 5'-phosphate + Diphosphate (R02720, EC 3.6.1.66). Catalysed by XTP/dITP diphosphohydrolase: rdgB.
  3'-AMP <=> Adenosine. 3'-AMP + H2O <=> Adenosine + Orthophosphate (R01562, EC 3.1.3.6). Catalysed by 5'/3'-nucleotidase: surE.
  3'-UMP <=> Uridine. 3'-UMP + H2O <=> Uridine + Orthophosphate (R01877, EC 3.1.3.6). Catalysed by 5'/3'-nucleotidase: surE.
  Cyanate <=> Carbamate. Cyanate + H+ + HCO3- <=> CO2 + Carbamate (R03546, EC 4.2.1.104). Catalysed by cyanate lyase: cynS (ACI3EV_08845).
  Carbamate <=> Carbamoyl phosphate. ATP + Carbamate <=> ADP + Carbamoyl phosphate (R01395, EC 6.3.5.5). Catalysed by carbamoyl-phosphate synthase large subunit: carB; carbamoyl-phosphate synthase small subunit: carA.
  Hydrogen selenide <=> Selenophosphoric acid. ATP + Hydrogen selenide + H2O <=> AMP + Selenophosphoric acid + Orthophosphate (R03595, EC 2.7.9.3). Catalysed by selenide, water dikinase: selD (ACI3EV_07190).
  Selenophosphoric acid <=> L-Selenocysteinyl-tRNA(Sec). L-Seryl-tRNA(Sec) + Selenophosphoric acid <=> L-Selenocysteinyl-tRNA(Sec) + Orthophosphate (R08219, EC 2.9.1.1). Catalysed by L-seryl-tRNA(Ser) seleniumtransferase: selA (ACI3EV_08015).
  Glutaminyl-tRNA <=> L-Glutamyl-tRNA(Gln). Glutaminyl-tRNA + L-Glutamate + Orthophosphate + ADP <=> L-Glutamyl-tRNA(Gln) + L-Glutamine + ATP + H2O (R03905, EC 6.3.5.7). Catalysed by aspartyl-tRNA(Asn)/glutamyl-tRNA(Gln) amidotransferase subunit B: gatB (ACI3EV_01145); aspartyl-tRNA(Asn)/glutamyl-tRNA(Gln) amidotransferase subunit C: gatC (ACI3EV_01135).
  3'-CMP <=> Cytidine. 3'-CMP + H2O <=> Cytidine + Orthophosphate (R02370, EC 3.1.3.6). Catalysed by 5'/3'-nucleotidase: surE.
  Selenohomocysteine <=> L-Selenomethionine. Selenohomocysteine + 5-Methyltetrahydropteroyltri-L-glutamate <=> L-Selenomethionine + Tetrahydropteroyltri-L-glutamate (R09365, EC 2.1.1.13). Catalysed by 5-methyltetrahydrofolate--homocysteine methyltransferase: metH.
  Guanosine 3'-phosphate <=> Guanosine. Guanosine 3'-phosphate + H2O <=> Guanosine + Orthophosphate (R02148, EC 3.1.3.6). Catalysed by 5'/3'-nucleotidase: surE.
  Cobalt-precorrin 3 <=> Cobalt-precorrin 4. Cobalt-precorrin 3 + S-Adenosyl-L-methionine <=> Cobalt-precorrin 4 + S-Adenosyl-L-homocysteine (R05809, EC 2.1.1.131). Catalysed by precorrin-3B C17-methyltransferase / cobalt-factor III methyltransferase: cobJ.
  (R,R)-Tartaric acid <=> 2-Hydroxy-3-oxosuccinate. (R,R)-Tartaric acid + NAD+ <=> 2-Hydroxy-3-oxosuccinate + NADH + H+ (R06180, EC 1.1.1.93). Catalysed by tartrate dehydrogenase/decarboxylase / D-malate dehydrogenase: ACI3EV_05355.
  (S)-2-Aminobutanoate <=> gamma-L-Glutamyl-L-2-aminobutyrate. ATP + L-Glutamate + (S)-2-Aminobutanoate <=> ADP + Orthophosphate + gamma-L-Glutamyl-L-2-aminobutyrate (R10993, EC 6.3.2.2). Catalysed by glutamate---cysteine ligase: gshA.
  gamma-L-Glutamyl-L-2-aminobutyrate <=> Ophthalmate. ATP + gamma-L-Glutamyl-L-2-aminobutyrate + Glycine <=> ADP + Orthophosphate + Ophthalmate (R10994, EC 6.3.2.3). Catalysed by glutathione synthase: gshB.
  Acyl-[acyl-carrier protein] <=> Acyl phosphate. Acyl-[acyl-carrier protein] + Orthophosphate <=> Acyl phosphate + Acyl-carrier protein (R12240, EC 2.3.1.274). Catalysed by phosphate acyltransferase: plsX (ACI3EV_04560).
  Acyl-[acyl-carrier protein] + Malonyl-[acyl-carrier protein] <=> 3-Oxoacyl-[acyl-carrier protein] + CO2 + Acyl-carrier protein (R02768, EC 2.3.1.179). Catalysed by 3-oxoacyl-[acyl-carrier-protein] synthase II: fabF.

Other genes on the map
  ccoN (ACI3EV_03995): cytochrome c oxidase cbb3-type subunit I [K00404; EC 7.1.1.9]
  ccoP (ACI3EV_04015): cytochrome c oxidase cbb3-type subunit III [K00406]
  petA (ACI3EV_07735): ubiquinol-cytochrome c reductase iron-sulfur subunit [K00411; EC 7.1.1.8]
  cydX (ACI3EV_09905): cytochrome bd-I ubiquinol oxidase subunit X [K00424; EC 7.1.1.7]
  atpB (ACI3EV_00720): F-type H+-transporting ATPase subunit a [K02108]
  atpE (ACI3EV_00725): F-type H+-transporting ATPase subunit c [K02110]
  atpA (ACI3EV_00740): F-type H+/Na+-transporting ATPase subunit alpha [K02111; EC 7.1.2.2, 7.2.2.1]
  atpD (ACI3EV_00750): F-type H+/Na+-transporting ATPase subunit beta [K02112; EC 7.1.2.2, 7.2.2.1]
  atpC (ACI3EV_07110): ATP synthase F1 subunit epsilon [K02114]
  atpG (ACI3EV_00745): F-type H+-transporting ATPase subunit gamma [K02115]
  atpG (ACI3EV_07115): F-type H+-transporting ATPase subunit gamma [K02115]
  ACI3EV_02600: penicillin-binding protein 1A [K05366; EC 2.4.99.28, 3.4.16.4]
  pbpC (ACI3EV_08700): penicillin-binding protein 1C [K05367; EC 2.4.99.28]
  mrdA (ACI3EV_01115): penicillin-binding protein 2 [K05515; EC 3.4.16.4]

The pathway described above: Metabolic pathways - Allobrachymonas wangyanguii
KEGG pathway bwn01100

Modules complete in this genome
  Lysine biosynthesis, DAP dehydrogenase pathway, aspartate => lysine (M00526)
  Valine/isoleucine biosynthesis, pyruvate => valine / 2-oxobutanoate => isoleucine (M00019)
  Cysteine biosynthesis, serine => cysteine (M00021)
  Shikimate pathway, phosphoenolpyruvate + erythrose-4P => chorismate (M00022)
  Tryptophan biosynthesis, chorismate => tryptophan (M00023)
  Phenylalanine biosynthesis, chorismate => phenylpyruvate => phenylalanine (M00024)
  Tyrosine biosynthesis, chorismate => HPP => tyrosine (M00025)
  Histidine biosynthesis, PRPP => histidine (M00026)
  Ornithine biosynthesis, glutamate => ornithine (M00028)
  De novo purine biosynthesis, PRPP + glutamine => IMP (M00048)
  Adenine ribonucleotide biosynthesis, IMP => ADP,ATP (M00049)
  CMP-KDO biosynthesis, ribulose-5P => CMP-KDO (M00063)
  NADH:quinone oxidoreductase, prokaryotes (M00144)
  Succinate dehydrogenase, prokaryotes (M00149)
  Citrate cycle, first carbon oxidation, oxaloacetate => 2-oxoglutarate (M00010)
  Citrate cycle, second carbon oxidation, 2-oxoglutarate => oxaloacetate (M00011)
  Glyoxylate cycle (M00012)
  Glutathione biosynthesis, glutamate => glutathione (M00118)
  Pentose phosphate pathway, non-oxidative phase, fructose-6P => ribose-5P (M00007)
  Proline biosynthesis, glutamate => proline (M00015)
  Lysine biosynthesis, succinyl-DAP pathway, aspartate => lysine (M00016)
  Coenzyme A biosynthesis, pantothenate => CoA (M00120)
  Heme biosynthesis, plants and bacteria, glutamate => heme (M00121)
  Biotin biosynthesis, pimeloyl-ACP/CoA => biotin (M00123)
  Cytochrome bc1 complex respiratory unit (M00151)
  Glycine cleavage system (M00621)
  Isoleucine biosynthesis, threonine => 2-oxobutanoate => isoleucine (M00570)
  F-type ATPase, prokaryotes and chloroplasts (M00157)
  Leucine biosynthesis, 2-oxoisovalerate => 2-oxoisocaproate (M00432)
  Fatty acid biosynthesis, elongation (M00083)
  Pyruvate oxidation, pyruvate => acetyl-CoA (M00307)
  beta-Oxidation (M00087)
  CAM (Crassulacean acid metabolism), light (M00169)
  Arginine biosynthesis, ornithine => arginine (M00844)
  dTDP-L-Rha biosynthesis, Glc-1P => dTDP-L-Rha (M00793)
  Lipoic acid biosynthesis, plants and bacteria, octanoyl-ACP => dihydrolipoyl-E2/H (M00881)
  Pyrimidine deoxyribonucleotide biosynthesis, UDP => dTTP (M00938)
  Proline degradation, proline => glutamate (M00970)
  UDP-GlcNAc biosynthesis, prokaryotes, Fru-6P => UDP-GlcNAc (M00909)
  UDP-MurNAc biosynthesis, Fru-6P => UDP-MurNAc (M00995)
  PreQ1 biosynthesis, GTP => 7-Aminomethyl-7-deazaguanine (M00988)
  UDP-MurNAc biosynthesis, anhMurNAc => UDP-MurNAc (M00996)
